Arginine and proline metabolism in an organism or community that the file does not name
Subsystem of FNEF8-bin_29_2_model_KBase_model (celawson87/reverseEcology), a genome-scale metabolic model of an organism or community that the file does not name. It holds 33 reactions and 34 genes.
The model file names no subsystems; reactions are grouped by the subsystem or pathway that their identifiers have in BiGG, VMH, KEGG or MetaCyc, so a group may be only a fragment of its pathway.

reaction | equation | compartment | EC | gene rule | PMID
rxn02360_c0: trans-4-Hydroxy-L-proline 2-epimerase | trans-4-Hydroxy-L-proline <=> cis-4-Hydroxy-D-proline | cytosol_0 | 5.1.1.8 | FNEF8-bin_29_2.genome.CDS.3910 | -
rxn02946_c0: cis-4-Hydroxy-D-proline:oxygen oxidoreductase (deaminating) | O2 + cis-4-Hydroxy-D-proline => H2O2 + H+ + 1-Pyrroline-4-hydroxy-2-carboxylate | cytosol_0 | 1.4.3.3 | FNEF8-bin_29_2.genome.CDS.3914 | -
rxn02090_c0: Creatinine iminohydrolase | H2O + H+ + Creatinine <=> NH3 + N-Methylhydantoin | cytosol_0 | 3.5.4.1, 3.5.4.21 | FNEF8-bin_29_2.genome.CDS.3858 | -
rxn01635_c0: 1-Pyrroline-4-hydroxy-2-carboxylate aminohydrolase (decyclizing) | NH3 + 2,5-Dioxopentanoate => H2O + H+ + 1-Pyrroline-4-hydroxy-2-carboxylate | cytosol_0 | 3.5.4.22 | ((FNEF8-bin_29_2.genome.CDS.3911)) or ((FNEF8-bin_29_2.genome.CDS.3856)) | -
rxn05127_c0: gamma-glutamyl-gamma aminobutyric acid dehydrogenase | H2O + NADP + gamma-glutamyl-gamma-butyraldehyde => NADPH + 2 H+ + gamma-Glutamyl-GABA | cytosol_0 | 1.2.1.- | FNEF8-bin_29_2.genome.CDS.3890 | -
rxn01637_c0: N2-Acetyl-L-ornithine:2-oxoglutarate aminotransferase | 2-Oxoglutarate + N-Acetylornithine <=> L-Glutamate + 2-Acetamido-5-oxopentanoate | cytosol_0 | 2.6.1.11 | FNEF8-bin_29_2.genome.CDS.3635 | -
rxn00179_c0: ATP:L-glutamate 5-phosphotransferase | ATP + L-Glutamate <=> ADP + L-Glutamyl 5-phosphate | cytosol_0 | 2.7.2.11 | FNEF8-bin_29_2.genome.CDS.4646 | -
rxn02373_c0: L glutamate 5 semialdehyde NADP 5 oxidoreductase phosphorylating | NADPH + H+ + L-Glutamyl 5-phosphate => NADP + Phosphate + L-Glutamate5-semialdehyde | cytosol_0 | 1.2.1.41 | FNEF8-bin_29_2.genome.CDS.4645 | -
rxn02374_c0: L-glutamate 5-semialdehyde dehydratase (spontaneous) | L-Glutamate5-semialdehyde => H2O + H+ + 1-Pyrroline-5-carboxylate | cytosol_0 | - | unknown gene | -
rxn09188_c0: Proline dehydrogenase | FAD + L-Proline <=> FADH2 + 1-Pyrroline-5-carboxylate | cytosol_0 | 1.5.99.8 | FNEF8-bin_29_2.genome.CDS.3130 | -
rxn00931_c0: L-Proline:NADP+ 5-oxidoreductase | NADP + L-Proline <=> NADPH + 2 H+ + 1-Pyrroline-5-carboxylate | cytosol_0 | 1.5.1.2 | FNEF8-bin_29_2.genome.CDS.3283 | -
rxn00929_c0: L-Proline:NAD+ 5-oxidoreductase | NAD + L-Proline <=> NADH + 2 H+ + 1-Pyrroline-5-carboxylate | cytosol_0 | 1.5.1.2 | FNEF8-bin_29_2.genome.CDS.3283 | -
rxn00467_c0: L-Ornithine:2-oxo-acid aminotransferase | 2-Oxoglutarate + Ornithine <=> L-Glutamate + L-Glutamate5-semialdehyde | cytosol_0 | 2.6.1.13 | FNEF8-bin_29_2.genome.CDS.3141 | -
rxn00192_c0: Acetyl-CoA:L-glutamate N-acetyltransferase | Acetyl-CoA + L-Glutamate => CoA + H+ + N-Acetyl-L-glutamate | cytosol_0 | 2.3.1.1 | FNEF8-bin_29_2.genome.CDS.2848 or FNEF8-bin_29_2.genome.CDS.3637 | -
rxn01636_c0: N2-Acetyl-L-ornithine:L-glutamate N-acetyltransferase | L-Glutamate + N-Acetylornithine <=> Ornithine + N-Acetyl-L-glutamate | cytosol_0 | 2.3.1.35 | FNEF8-bin_29_2.genome.CDS.3637 | -
rxn00470_c0: L ornithine carboxy lyase putrescine forming | Ornithine + H+ => CO2 + Putrescine | cytosol_0 | 4.1.1.17 | FNEF8-bin_29_2.genome.CDS.4493 | -
rxn00471_c0: L ornithine ammonia lyase cyclizing L proline forming | Ornithine => NH3 + L-Proline | cytosol_0 | 4.3.1.12 | FNEF8-bin_29_2.genome.CDS.3924 | -
rxn00933_c0: proline racemase | L-Proline <=> D-Proline | cytosol_0 | 5.1.1.4 | FNEF8-bin_29_2.genome.CDS.3910 | -
rxn02071_c0: D-Proline:oxygen oxidoreductase (deaminating) | O2 + D-Proline => H2O2 + H+ + 1-Pyrroline-2-carboxylate | cytosol_0 | 1.4.3.3 | FNEF8-bin_29_2.genome.CDS.3914 | -
rxn01461_c0: L Arginine 4 aminobutanoate amidinotransferase | L-Arginine + GABA <=> Ornithine + 4-Guanidinobutanoate | cytosol_0 | 2.1.4.1 | FNEF8-bin_29_2.genome.CDS.3498 | -
rxn01019_c0: Carbamoyl-phosphate:L-ornithine carbamoyltransferase | Ornithine + Carbamoylphosphate => Phosphate + H+ + Citrulline | cytosol_0 | 2.1.3.3 | FNEF8-bin_29_2.genome.CDS.3634 | -
rxn01462_c0: 4-Guanidinobutanoate amidinohydrolase | H2O + 4-Guanidinobutanoate <=> Urea + GABA | cytosol_0 | 3.5.3.7 | FNEF8-bin_29_2.genome.CDS.4537 | -
rxn01917_c0: ATP:N-acetyl-L-glutamate 5-phosphotransferase | ATP + N-Acetyl-L-glutamate <=> ADP + n-acetylglutamyl-phosphate | cytosol_0 | 2.7.2.8 | ((FNEF8-bin_29_2.genome.CDS.3636)) or ((FNEF8-bin_29_2.genome.CDS.3636)) | -
rxn02465_c0: N acetyl L glutamate 5 semialdehyde NADP 5 oxidoreductase phosphrylating | NADPH + H+ + n-acetylglutamyl-phosphate => NADP + Phosphate + 2-Acetamido-5-oxopentanoate | cytosol_0 | 1.2.1.38 | FNEF8-bin_29_2.genome.CDS.3638 | -
rxn00183_c0: L-Glutamate 5-semialdehyde:NAD+ oxidoreductase | H2O + NAD + L-Glutamate5-semialdehyde => NADH + L-Glutamate + 2 H+ | cytosol_0 | 1.2.1.88, 1.5.1.12 | FNEF8-bin_29_2.genome.CDS.3130 | -
rxn02275_c0: 4-Guanidinobutanamide amidohydrolase | H2O + 4-Guanidinobutanamide => NH3 + 4-Guanidinobutanoate | cytosol_0 | 3.5.1.4 | FNEF8-bin_29_2.genome.CDS.4750 | -
rxn00405_c0: L arginine carboxy lyase agmatine forming | L-Arginine + H+ => CO2 + Agmatine | cytosol_0 | 4.1.1.19 | FNEF8-bin_29_2.genome.CDS.4353 | -
rxn00394_c0: L-Arginine amidinohydrolase | H2O + L-Arginine => Ornithine + Urea | cytosol_0 | 3.5.3.1 | FNEF8-bin_29_2.genome.CDS.4506 | -
rxn05012_c0: carbamoyl-phosphate:N2-acetyl-L-ornithine carbamoyltransferase | Carbamoylphosphate + N-Acetylornithine => Phosphate + H+ + N-Acetyl-L-citrulline | cytosol_0 | 2.1.3.9 | FNEF8-bin_29_2.genome.CDS.4314 | -
rxn02359_c0: trans 4 Hydroxy L proline acceptor oxidoreductase | FAD + trans-4-Hydroxy-L-proline <=> FADH2 + 3-Hydroxy-L-1-pyrroline-5-carboxylate | cytosol_0 | 1.5.-.- | FNEF8-bin_29_2.genome.CDS.3130 | -
rxn01459_c0: 4-Aminobutyraldehyde:NAD+ oxidoreductase | H2O + NADP + 4-Aminobutanal => NADPH + 2 H+ + GABA | cytosol_0 | 1.2.1.3 | FNEF8-bin_29_2.genome.CDS.4106 or FNEF8-bin_29_2.genome.CDS.4113 or FNEF8-bin_29_2.genome.CDS.4422 or FNEF8-bin_29_2.genome.CDS.3452 or FNEF8-bin_29_2.genome.CDS.4423 or FNEF8-bin_29_2.genome.CDS.4148 or FNEF8-bin_29_2.genome.CDS.4380 or FNEF8-bin_29_2.genome.CDS.4118 | -
rxn01851_c0: 4-aminobutanal:NAD+ 1-oxidoreductase | H2O + NAD + 4-Aminobutanal => NADH + 2 H+ + GABA | cytosol_0 | 1.2.1.-, 1.2.1.19, 1.2.1.3 | ((FNEF8-bin_29_2.genome.CDS.4422 or FNEF8-bin_29_2.genome.CDS.4106 or FNEF8-bin_29_2.genome.CDS.4113 or FNEF8-bin_29_2.genome.CDS.3452 or FNEF8-bin_29_2.genome.CDS.4380 or FNEF8-bin_29_2.genome.CDS.4423 or FNEF8-bin_29_2.genome.CDS.4148 or FNEF8-bin_29_2.genome.CDS.4118)) or ((FNEF8-bin_29_2.genome.CDS.2552)) or ((FNEF8-bin_29_2.genome.CDS.3890)) | -
rxn05126_c0: rxn05126 | H2O + NAD + gamma-glutamyl-gamma-butyraldehyde => NADH + 2 H+ + gamma-Glutamyl-GABA | cytosol_0 | 1.2.1.- | FNEF8-bin_29_2.genome.CDS.3890 | -

Genes: FNEF8-bin_29_2.genome.CDS.3910, FNEF8-bin_29_2.genome.CDS.4646, FNEF8-bin_29_2.genome.CDS.2848, FNEF8-bin_29_2.genome.CDS.3637, FNEF8-bin_29_2.genome.CDS.3858, FNEF8-bin_29_2.genome.CDS.4493, FNEF8-bin_29_2.genome.CDS.3911, FNEF8-bin_29_2.genome.CDS.3856, FNEF8-bin_29_2.genome.CDS.3890, FNEF8-bin_29_2.genome.CDS.3924, FNEF8-bin_29_2.genome.CDS.3130, FNEF8-bin_29_2.genome.CDS.3914, FNEF8-bin_29_2.genome.CDS.3635, FNEF8-bin_29_2.genome.CDS.4750, FNEF8-bin_29_2.genome.CDS.4353, FNEF8-bin_29_2.genome.CDS.4537, FNEF8-bin_29_2.genome.CDS.3636, FNEF8-bin_29_2.genome.CDS.4506, FNEF8-bin_29_2.genome.CDS.3283, FNEF8-bin_29_2.genome.CDS.4314, FNEF8-bin_29_2.genome.CDS.3498, FNEF8-bin_29_2.genome.CDS.4106, FNEF8-bin_29_2.genome.CDS.4113, FNEF8-bin_29_2.genome.CDS.4422, FNEF8-bin_29_2.genome.CDS.3452, FNEF8-bin_29_2.genome.CDS.4423, FNEF8-bin_29_2.genome.CDS.4148, FNEF8-bin_29_2.genome.CDS.4380, FNEF8-bin_29_2.genome.CDS.4118, FNEF8-bin_29_2.genome.CDS.2552, FNEF8-bin_29_2.genome.CDS.4645, FNEF8-bin_29_2.genome.CDS.3141, FNEF8-bin_29_2.genome.CDS.3638, FNEF8-bin_29_2.genome.CDS.3634